Cardiolipin Biosynthesis CL(13:0/17:0/17:0/i-21:0) (SMP0622171)

Organism: Rattus norvegicus
Category: Metabolite Pathway / Metabolic
Propagated by homology from SMP0195249

Description
Cardiolipin (CL) is an important component of the inner mitochondrial membrane where it constitutes about 20% of the total lipid composition. It is essential for the optimal function of numerous enzymes that are involved in mitochondrial energy metabolism (Wikipedia). Cardiolipin biosynthesis occurs mainly in the mitochondria, but there also exists an alternative synthesis route for CDP-diacylglycerol that takes place in the endoplasmic reticulum. This second route may supplement this pathway. All membrane-localized enzymes are coloured dark green in the image. First, dihydroxyacetone phosphate (or glycerone phosphate) from glycolysis is used by the cytosolic enzyme glycerol-3-phosphate dehydrogenase [NAD(+)] to synthesize sn-glycerol 3-phosphate. Second, the mitochondrial outer membrane enzyme glycerol-3-phosphate acyltransferase esterifies an acyl-group to the sn-1 position of sn-glycerol 3-phosphate to form 1-acyl-sn-glycerol 3-phosphate (lysophosphatidic acid or LPA). Third, the enzyme 1-acyl-sn-glycerol-3-phosphate acyltransferase converts LPA into phosphatidic acid (PA or 1,2-diacyl-sn-glycerol 3-phosphate) by esterifying an acyl-group to the sn-2 position of the glycerol backbone. PA is then transferred to the inner mitochondrial membrane to continue cardiolipin synthesis. Fourth, magnesium-dependent phosphatidate cytidylyltransferase catalyzes the conversion of PA into CDP-diacylglycerol. Fifth, CDP-diacylglycerol--glycerol-3-phosphate 3-phosphatidyltransferase synthesizes phosphatidylglycerophosphate (PGP). Sixth, phosphatidylglycerophosphatase and protein-tyrosine phosphatase dephosphorylates PGP to form phosphatidylglycerol (PG). Last, cardiolipin synthase catalyzes the synthesis of cardiolipin by transferring a phosphatidyl group from a second CDP-diacylglycerol to PG. It requires a divalent metal cation cofactor.

References
PMID 15057822, PMID 22673903, PMID 15489334, PMID 15632090